Phenylalanine, tyrosine and tryptophan biosynthesis in an organism or community that the file does not name
Subsystem of bin23.fa_assembly.RAST.mdl (vicru93/Community-scale-metabolic-modelling-in-AD), a genome-scale metabolic model of an organism or community that the file does not name. It holds 19 reactions and 38 genes.
The model file names no subsystems; reactions are grouped by the subsystem or pathway that their identifiers have in BiGG, VMH, KEGG or MetaCyc, so a group may be only a fragment of its pathway.

- ATP + Shikimate => ADP + H+ + 3-phosphoshikimate in the cytosol. ATP:shikimate 3-phosphotransferase (EC 2.7.1.71), encoded by bin23.fa_assembly.RAST.CDS.2527 and bin23.fa_assembly.RAST.CDS.2527_mRNA.
- Phosphoenolpyruvate + 3-phosphoshikimate <=> Phosphate + 5-O--1-Carboxyvinyl-3-phosphoshikimate in the cytosol. Phosphoenolpyruvate:3-phosphoshikimate 5-O-(1-carboxyvinyl)-transferase (EC 2.5.1.19), encoded by bin23.fa_assembly.RAST.CDS.1245 and bin23.fa_assembly.RAST.CDS.1245_mRNA.
- 5-O--1-Carboxyvinyl-3-phosphoshikimate => Phosphate + Chorismate in the cytosol. 5-O-(1-Carboxyvinyl)-3-phosphoshikimate phosphate-lyase (chorismate-forming) (EC 4.2.3.5), encoded by bin23.fa_assembly.RAST.CDS.1319_mRNA and bin23.fa_assembly.RAST.CDS.1319.
- L-Glutamine + Chorismate => Pyruvate + L-Glutamate + H+ + Anthranilate in the cytosol. Chorismate pyruvate-lyase (amino-accepting) (EC 4.1.3.27), encoded by bin23.fa_assembly.RAST.CDS.1532_mRNA and bin23.fa_assembly.RAST.CDS.1533 and bin23.fa_assembly.RAST.CDS.1532 and bin23.fa_assembly.RAST.CDS.1533_mRNA.
- Anthranilate + PRPP => PPi + H+ + N-5-phosphoribosyl-anthranilate in the cytosol. N-(5-Phospho-D-ribosyl)anthranilate:pyrophosphate phosphoribosyl-transferase (EC 2.4.2.18), encoded by bin23.fa_assembly.RAST.CDS.1535_mRNA and bin23.fa_assembly.RAST.CDS.1534_mRNA and bin23.fa_assembly.RAST.CDS.1534 and bin23.fa_assembly.RAST.CDS.1535.
- N-5-phosphoribosyl-anthranilate <=> 1-(2-carboxyphenylamino)-1-deoxyribulose 5-phosphate in the cytosol. N-(5-Phospho-beta-D-ribosyl)anthranilate ketol-isomerase (EC 5.3.1.24), encoded by bin23.fa_assembly.RAST.CDS.1578 and bin23.fa_assembly.RAST.CDS.1578_mRNA.
- H+ + 1-(2-carboxyphenylamino)-1-deoxyribulose 5-phosphate => H2O + CO2 + Indoleglycerol phosphate in the cytosol. 1-(2-Carboxyphenylamino)-1-deoxy-D-ribulose-5-phosphate carboxy-lyase(cyclizing) (EC 4.1.1.48), no gene assigned.
- Indoleglycerol phosphate <=> Glyceraldehyde3-phosphate + indol in the cytosol. (1S,2R)-1-C-(indol-3-yl)glycerol 3-phosphate D-glyceraldehyde-3-phosphate-lyase (EC 4.2.1.20, 4.1.2.8), encoded by bin23.fa_assembly.RAST.CDS.1682 and bin23.fa_assembly.RAST.CDS.1577_mRNA and bin23.fa_assembly.RAST.CDS.1576 and bin23.fa_assembly.RAST.CDS.1682_mRNA and bin23.fa_assembly.RAST.CDS.1577 and bin23.fa_assembly.RAST.CDS.1576_mRNA.
- L-Serine + indol => H2O + L-Tryptophan in the cytosol. L-serine hydro-lyase (adding indole; L-tryptophan-forming) (EC 4.2.1.20, 4.2.1.122), encoded by bin23.fa_assembly.RAST.CDS.1682 and bin23.fa_assembly.RAST.CDS.1577_mRNA and bin23.fa_assembly.RAST.CDS.1576 and bin23.fa_assembly.RAST.CDS.1682_mRNA and bin23.fa_assembly.RAST.CDS.1577 and bin23.fa_assembly.RAST.CDS.1576_mRNA.
- Chorismate => Prephenate in the cytosol. Chorismate pyruvatemutase (EC 5.4.99.5), encoded by bin23.fa_assembly.RAST.CDS.322 or bin23.fa_assembly.RAST.CDS.322.
- NAD + Prephenate => NADH + CO2 + p-hydroxyphenylpyruvate in the cytosol. Prephenate:NAD+ oxidoreductase(decarboxylating) (EC 1.3.1.12), encoded by (bin23.fa_assembly.RAST.CDS.1243 and bin23.fa_assembly.RAST.CDS.1243_mRNA) or (bin23.fa_assembly.RAST.CDS.1245 and bin23.fa_assembly.RAST.CDS.1245_mRNA).
- NADP + Prephenate => NADPH + CO2 + p-hydroxyphenylpyruvate in the cytosol. Prephenate:NADP+ oxidoreductase(decarboxylating) (EC 1.3.1.13), encoded by bin23.fa_assembly.RAST.CDS.1243 and bin23.fa_assembly.RAST.CDS.1243_mRNA.
- H+ + Prephenate => H2O + CO2 + Phenylpyruvate in the cytosol. prephenate hydro-lyase (decarboxylating; phenylpyruvate-forming) (EC 4.2.1.91, 4.2.1.51), encoded by bin23.fa_assembly.RAST.CDS.322 or bin23.fa_assembly.RAST.CDS.322.
- Oxaloacetate + Pretyrosine <=> L-Aspartate + Prephenate in the cytosol. L-arogenate:2-oxoglutarate aminotransferase (EC 2.6.1.57, 2.6.1.78), encoded by bin23.fa_assembly.RAST.CDS.1934.
- NH3 + Chorismate => H2O + Pyruvate + H+ + Anthranilate in the cytosol. chorismate pyruvate-lyase (amino-accepting; anthranilate-forming) (EC 4.1.3.27), encoded by bin23.fa_assembly.RAST.CDS.1532_mRNA and bin23.fa_assembly.RAST.CDS.1533 and bin23.fa_assembly.RAST.CDS.1532 and bin23.fa_assembly.RAST.CDS.1533_mRNA.
- NADP + Shikimate <=> NADPH + H+ + 3-Dehydroshikimate in the cytosol. Shikimate:NADP+ 3-oxidoreductase (EC 1.1.1.282, 1.1.1.25), encoded by bin23.fa_assembly.RAST.CDS.2532 and bin23.fa_assembly.RAST.CDS.2532_mRNA.
- H2O + Phosphoenolpyruvate + D-Erythrose4-phosphate => Phosphate + DAHP in the cytosol. Phosphoenolpyruvate:D-erythrose-4-phosphate C-(1-carboxyvinyl)transferase (phosphate hydrolysing, 2-carboxy-2-oxoethyl-forming) (EC 2.5.1.54, 4.1.2.15), encoded by bin23.fa_assembly.RAST.CDS.2615_mRNA and bin23.fa_assembly.RAST.CDS.1242 and bin23.fa_assembly.RAST.CDS.739_mRNA and bin23.fa_assembly.RAST.CDS.739 and bin23.fa_assembly.RAST.CDS.2615 and bin23.fa_assembly.RAST.CDS.1242_mRNA.
- DAHP => Phosphate + 5-Dehydroquinate in the cytosol. 2-Dehydro-3-deoxy-D-arabino-heptonate 7-phosphate phosphate-lyase (cyclyzing) (EC 4.2.3.4), encoded by bin23.fa_assembly.RAST.CDS.2796 and bin23.fa_assembly.RAST.CDS.2796_mRNA.
- 5-Dehydroquinate => H2O + 3-Dehydroshikimate in the cytosol. 3-Dehydroquinate hydro-lyase (EC 4.2.1.10), encoded by bin23.fa_assembly.RAST.CDS.2528 and bin23.fa_assembly.RAST.CDS.2528_mRNA.

Genes: bin23.fa_assembly.RAST.CDS.1682, bin23.fa_assembly.RAST.CDS.1577_mRNA, bin23.fa_assembly.RAST.CDS.1576, bin23.fa_assembly.RAST.CDS.1682_mRNA, bin23.fa_assembly.RAST.CDS.1577, bin23.fa_assembly.RAST.CDS.1576_mRNA, bin23.fa_assembly.RAST.CDS.2527, bin23.fa_assembly.RAST.CDS.2527_mRNA, bin23.fa_assembly.RAST.CDS.1243, bin23.fa_assembly.RAST.CDS.1243_mRNA, bin23.fa_assembly.RAST.CDS.1245, bin23.fa_assembly.RAST.CDS.1245_mRNA, bin23.fa_assembly.RAST.CDS.2796, bin23.fa_assembly.RAST.CDS.2796_mRNA, bin23.fa_assembly.RAST.CDS.1532_mRNA, bin23.fa_assembly.RAST.CDS.1533, bin23.fa_assembly.RAST.CDS.1532, bin23.fa_assembly.RAST.CDS.1533_mRNA, bin23.fa_assembly.RAST.CDS.322, bin23.fa_assembly.RAST.CDS.2532, bin23.fa_assembly.RAST.CDS.2532_mRNA, bin23.fa_assembly.RAST.CDS.1319_mRNA, bin23.fa_assembly.RAST.CDS.1319, bin23.fa_assembly.RAST.CDS.1934, bin23.fa_assembly.RAST.CDS.1578, bin23.fa_assembly.RAST.CDS.1578_mRNA, bin23.fa_assembly.RAST.CDS.1535_mRNA, bin23.fa_assembly.RAST.CDS.1534_mRNA, bin23.fa_assembly.RAST.CDS.1534, bin23.fa_assembly.RAST.CDS.1535, bin23.fa_assembly.RAST.CDS.2528, bin23.fa_assembly.RAST.CDS.2528_mRNA, bin23.fa_assembly.RAST.CDS.2615_mRNA, bin23.fa_assembly.RAST.CDS.1242, bin23.fa_assembly.RAST.CDS.739_mRNA, bin23.fa_assembly.RAST.CDS.739, bin23.fa_assembly.RAST.CDS.2615, bin23.fa_assembly.RAST.CDS.1242_mRNA